iJNP4SB_ME (SBGlab/PET2PHA): Transport solvent extrusion
Organism: Pseudomonas putida KT2440
26 reactions and 18 genes.

1. Ampicilin transport out via proton antiport TtgABC system cytoplasmexternal
   H [periplasm] + Ampicillin [cytosol] -> H [cytosol] + Ampicillin [extracellular space]
   Genes: (PP_1386 and PP_1385 and PP_1384) or (PP_0958 and PP_0959 and PP_0960)

2. Ampicilin transport out via proton antiport TtgABC system periplasmexternal
   H [periplasm] + Ampicillin [periplasm] -> H [cytosol] + Ampicillin [extracellular space]
   Genes: (PP_1386 and PP_1385 and PP_1384) or (PP_0958 and PP_0959 and PP_0960)

3. L arabinose transport via proton antiport periplasm
   H [periplasm] + L_Arabinose [cytosol] -> H [cytosol] + L_Arabinose [periplasm]
   Genes: PP_2428

4. Chloramphenicol extrusion
   H [periplasm] + Chloramphenicol [cytosol] -> H [cytosol] + Chloramphenicol [extracellular space]
   Genes: (PP_1386 and PP_1385 and PP_1384) or (PP_0958 and PP_0959 and PP_0960)

5. Chloramphenicol extrusion via ABC system
   ATP [cytosol] + H2O [cytosol] + Chloramphenicol [cytosol] -> ADP [cytosol] + H [cytosol] + Phosphate [cytosol] + Chloramphenicol [extracellular space]
   Genes: PP_2669 and PP_2668 and PP_2667

6. Chloramphenicol transport via TolC system
   H [periplasm] + Chloramphenicol [periplasm] -> H [cytosol] + Chloramphenicol [extracellular space]
   Genes: (PP_1386 and PP_1385 and PP_1384) or (PP_0958 and PP_0959 and PP_0960)

7. Formaldehyde extrusion pump
   H [periplasm] + Formaldehyde [cytosol] -> H [cytosol] + Formaldehyde [extracellular space]
   Genes: PP_3425 and PP_3426 and PP_3427

8. formaldehyde extrusion pp
   H [periplasm] + Formaldehyde [cytosol] -> H [cytosol] + Formaldehyde [periplasm]
   Genes: PP_3658 or PP_2647

9. indole 3 acetic acid export periplasm
   H [periplasm] + Indole 3 acetate [cytosol] -> H [cytosol] + Indole 3 acetate [periplasm]
   Genes: PP_3561 or PP_0926

10. Indole transport out via proton antiport cytosolexternal
   H [periplasm] + Indole [cytosol] -> H [cytosol] + Indole [extracellular space]
   Genes: (PP_1386 and PP_1385 and PP_1384) or (PP_0958 and PP_0959 and PP_0960)

11. Indole transport out via proton antiport periplasmexternal
   H [periplasm] + Indole [periplasm] -> H [cytosol] + Indole [extracellular space]
   Genes: (PP_1386 and PP_1385 and PP_1384) or (PP_0958 and PP_0959 and PP_0960)

12. Lactose transport via proton aniport periplasm
   H [periplasm] + Lactose [cytosol] -> H [cytosol] + Lactose [periplasm]
   Genes: PP_2428

13. melibiose transport in via antiport periplasm
   H [periplasm] + Melibiose [cytosol] -> H [cytosol] + Melibiose [periplasm]
   Genes: PP_2428

14. m xylene transport out via proton antiport cytosolexternal
   H [periplasm] + m_Xylene [cytosol] -> H [cytosol] + m_Xylene [extracellular space]
   Genes: (PP_1386 and PP_1385 and PP_1384) or (PP_0958 and PP_0959 and PP_0960)

15. m xylene transport out via proton antiport periplasmexternal
   H [periplasm] + m_Xylene [periplasm] -> H [cytosol] + m_Xylene [extracellular space]
   Genes: (PP_1386 and PP_1385 and PP_1384) or (PP_0958 and PP_0959 and PP_0960)

16. o xylene transport out via proton antiport cytosolexternal
   H [periplasm] + o_methyltoluene [cytosol] -> H [cytosol] + o_methyltoluene [extracellular space]
   Genes: (PP_1386 and PP_1385 and PP_1384) or (PP_0958 and PP_0959 and PP_0960)

17. o xylene transport out via proton antiport periplasmexternal
   H [periplasm] + o_methyltoluene [periplasm] -> H [cytosol] + o_methyltoluene [extracellular space]
   Genes: (PP_1386 and PP_1385 and PP_1384) or (PP_0958 and PP_0959 and PP_0960)

18. Phenylethanol extrusiont via ABC system
   ATP [cytosol] + H2O [cytosol] + Phenylethylalcohol [cytosol] -> ADP [cytosol] + H [cytosol] + Phosphate [cytosol] + Phenylethylalcohol [extracellular space]
   Genes: PP_2669 and PP_2668 and PP_2667

19. p xylene transport out via proton antiport cytosolexternal
   H [periplasm] + p_methyltoluene [cytosol] -> H [cytosol] + p_methyltoluene [extracellular space]
   Genes: (PP_1386 and PP_1385 and PP_1384) or (PP_0958 and PP_0959 and PP_0960)

20. p xylene transport out via proton antiport periplasmexternal
   H [periplasm] + p_methyltoluene [periplasm] -> H [cytosol] + p_methyltoluene [extracellular space]
   Genes: (PP_1386 and PP_1385 and PP_1384) or (PP_0958 and PP_0959 and PP_0960)

21. Toluene transport out via proton antiport cytosolexternal
   H [periplasm] + Toluene [cytosol] -> H [cytosol] + Toluene [extracellular space]
   Genes: (PP_1386 and PP_1385 and PP_1384) or (PP_0958 and PP_0959 and PP_0960)

22. Toluene transport out via proton antiport cytosolperiplasm
   H [periplasm] + Toluene [cytosol] -> H [cytosol] + Toluene [periplasm]
   Genes: PP_3588

23. Toluene transport out via proton antiport periplasmexternal
   H [periplasm] + Toluene [periplasm] -> H [cytosol] + Toluene [extracellular space]
   Genes: (PP_1386 and PP_1385 and PP_1384) or (PP_0958 and PP_0959 and PP_0960)

24. Tetracycline transport via TtgABC system
   H [periplasm] + tetracycline [cytosol] -> H [cytosol] + tetracycline [extracellular space]
   Genes: (PP_1386 and PP_1385 and PP_1384) or (PP_0958 and PP_0959 and PP_0960)

25. Tetracycline Efflux MSF
   H [periplasm] + tetracycline [cytosol] -> H [cytosol] + tetracycline [periplasm]
   Genes: PP_3588

26. Tetracycline transport via TolC system
   H [periplasm] + tetracycline [periplasm] -> H [cytosol] + tetracycline [extracellular space]
   Genes: (PP_1386 and PP_1385 and PP_1384) or (PP_0958 and PP_0959 and PP_0960)